One subsystem of AGORA 1.03 Methanobrevibacter smithii ATCC 35061, a genome-scale metabolic model of Methanobrevibacter smithii ATCC 35061: 12 reactions and 8 genes.

- acetate + ATP + CoA → Acetyl-CoA + AMP + Diphosphate in the cytosol. Acetyl Coenzyme A Synthetase (EC 6.2.1.1), no gene assigned.
- ethanol + NADP+ ⇌ acetaldehyde + H+ + NADPH in the cytosol. alcohol dehydrogenase (ethanol, NADP) (EC 1.1.1.1, 1.1.1.184, 1.1.1.2), no gene assigned.
- D-Glycerate 2-phosphate ⇌ H2O + Phosphoenolpyruvate in the cytosol. Enolase (EC 4.2.1.11), encoded by 420247.6.peg.1406.
- D-Fructose 1,6-bisphosphate ⇌ Dihydroxyacetone phosphate + Glyceraldehyde 3-phosphate in the cytosol. Fructose-Bisphosphate Aldolase (EC 4.1.2.13), no gene assigned.
- Dihydroxyacetone phosphate ⇌ Glyceraldehyde 3-phosphate in the cytosol. Triose-Phosphate Isomerase (EC 5.3.1.1), encoded by 420247.6.peg.897.
- Glyceraldehyde 3-phosphate + NAD+ + phosphate ⇌ 3-Phospho-D-glyceroyl phosphate + H+ + NADH in the cytosol. Glyceraldehyde-3-Phosphate Dehydrogenase (EC 1.2.1.12, 1.2.1.59), encoded by 420247.6.peg.940.
- Glyceraldehyde 3-phosphate + NADP+ + phosphate ⇌ 3-Phospho-D-glyceroyl phosphate + H+ + NADPH in the cytosol. D-Glyceraldehyde-3-phosphate:NADP+ oxidoreductase(phosphorylating), encoded by 420247.6.peg.940.
- 3-Phospho-D-glycerate + ATP ⇌ 3-Phospho-D-glyceroyl phosphate + ADP in the cytosol. Phosphoglycerate Kinase (EC 2.7.2.3), encoded by 420247.6.peg.896.
- D-Fructose 1,6-bisphosphate + H2O → D-Fructose 6-phosphate + phosphate in the cytosol. Fructose-Bisphosphatase (EC 3.1.3.11), encoded by peg.611.
- dihydrolipoamide + NAD+ → H+ + lipoamide + NADH in the cytosol. pyruvate dehydrogenase (dihydrolipoamide dehydrogenase), encoded by peg.634.
- D-Glycerate 2-phosphate ⇌ 3-Phospho-D-glycerate in the cytosol. Phosphoglycerate Mutase (EC 5.4.2.1, 5.4.2.11, 5.4.2.12), encoded by 420247.6.peg.640.
- ATP + H2O + pyruvate → AMP + 2 H+ + Phosphoenolpyruvate + phosphate in the cytosol. phosphoenolpyruvate synthase (EC 2.7.9.2), encoded by peg.985.

Genes: 420247.6.peg.1406, peg.611, 420247.6.peg.940, peg.634, 420247.6.peg.896, 420247.6.peg.640, peg.985, 420247.6.peg.897

Subsystem: Glycolysis/gluconeogenesis